P1_H3 (Mvgnu/glyclact): Lysine degradation
Organism: an organism or community that the file does not name
7 reactions and 2 genes.
The model file names no subsystems; reactions are grouped by the subsystem or pathway that their identifiers have in BiGG, VMH, KEGG or MetaCyc, so a group may be only a fragment of its pathway.

- H2O + (S)-Methylmalonate semialdehyde + Nicotinamide adenine dinucleotide <=> 2 H+ + Methylmalonate + Nicotinamide adenine dinucleotide - reduced in the cytosol. ALDH_1, no gene assigned.
- (3S)-3,6-Diaminohexanoate => (3S,5S)-3,5-diaminohexanoate + H+ in the cytosol. DH36M, no gene assigned.
- (3S,5S)-3,5-diaminohexanoate + H2O + Nicotinamide adenine dinucleotide => (S)-5-amino-3-oxohexanoate + Nicotinamide adenine dinucleotide - reduced + Ammonium in the cytosol. DH35O, no gene assigned.
- (S)-5-amino-3-oxohexanoate + Acetyl-CoA + 3 H+ => L-3-aminobutyryl-CoA + Acetoacetate in the cytosol. A53C, no gene assigned.
- L-3-aminobutyryl-CoA + H+ => Crotonyl-CoA + Ammonium in the cytosol. AB3CL, no gene assigned.
- Acetoacetate + Butanoyl-CoA => Acetoacetyl-CoA + Butyrate (n-C4:0) in the cytosol. BUTCT2, encoded by PNJCJDOM_01074 and PNJCJDOM_01075.
- Glutaryl-CoA mitochondria <=> Crotonoyl-CoA + CO2 + H+ in the cytosol. GCDH, no gene assigned.